One subsystem of Path2Models BMID000000140378, a genome-scale metabolic model of Rhizobium leguminosarum bv. trifolii (strain WSM2304): 10 reactions and 17 genes.
The model assigns no subsystems; reactions are grouped by the KEGG pathway of their KEGG reaction, so a group may be only a fragment of its pathway. Arrows are two-way because the pipeline did not curate directions.

- H(+) + AMP + Holo-[carboxylase] <-> biotinyl-5'-AMP + Apo-[carboxylase] in the intracellular. Biotinyl-5'-AMP:apo-[carboxylase] ligase (AMP-forming) (EC 6.3.4.10, 6.3.4.11, 6.3.4.15, 6.3.4.9), encoded by Rleg2_1275. KEGG R05145.
- H(+) + ATP + biotin <-> diphosphate(3-) + biotinyl-5'-AMP in the intracellular. biotin:CoA ligase (AMP-forming) (EC 6.2.1.11, 6.3.4.10, 6.3.4.11, 6.3.4.15, 6.3.4.9), encoded by Rleg2_1275. KEGG R01074.
- H(+) + NADPH + 3-Ketoglutaryl-[acp] methyl ester <-> NADP(+) + 3-Hydroxyglutaryl-[acp] methyl ester in the intracellular. 3-hydroxyglutaryl-[acp]-methyl-ester:NADP+ oxidoreductase (EC 1.1.1.100), encoded by Rleg2_0719 or Rleg2_0941 or Rleg2_1057 or Rleg2_3099 or Rleg2_3641 or Rleg2_5878 or Rleg2_6280. KEGG R10116.
- H2O + Enoylglutaryl-[acp] methyl ester <-> 3-Hydroxyglutaryl-[acp] methyl ester in the intracellular. 3-hydroxyglutaryl-[acp]-methyl-ester hydro-lyase (EC 4.2.1.59), encoded by Rleg2_1592 or Rleg2_2116. KEGG R10117.
- H(+) + NADPH + Enoylglutaryl-[acp] methyl ester <-> NADP(+) + Glutaryl-[acp] methyl ester in the intracellular. glutaryl-[acp]-methyl-ester:NADP+ oxidoreductase (EC 1.3.1.10), encoded by Rleg2_0591 or Rleg2_4058. KEGG R10118.
- CO(2) + holo-[acyl-carrier protein] + 3-Ketopimeloyl-[acp] methyl ester <-> carboxyacetyl-[acyl-carrier protein] + Glutaryl-[acp] methyl ester in the intracellular. glutaryl-[acp]-methyl-ester:malonyl-[acyl-carrier protein] C-acyltransferase (decarboxylating) (EC 2.3.1.179, 2.3.1.41), encoded by Rleg2_4057 or Rleg2_1059 or Rleg2_1755 or Rleg2_2114 or Rleg2_2115. KEGG R10119.
- CO(2) + holo-[acyl-carrier protein] + 3-Ketoglutaryl-[acp] methyl ester <-> carboxyacetyl-[acyl-carrier protein] + Malonyl-[acp] methyl ester in the intracellular. malonyl-[acyl-carrier protein]-methyl-ester:malonyl-[acyl-carrier protein] C-acyltransferase (EC 2.3.1.179, 2.3.1.41), encoded by Rleg2_4057 or Rleg2_1059 or Rleg2_1755 or Rleg2_2114 or Rleg2_2115. KEGG R10115.
- H(+) + NADPH + 3-Ketopimeloyl-[acp] methyl ester <-> NADP(+) + 3-Hydroxypimeloyl-[acp] methyl ester in the intracellular. 3-hydroxypimeloyl-[acp]-methyl-ester:NADP+ oxidoreductase (EC 1.1.1.100), encoded by Rleg2_0719 or Rleg2_0941 or Rleg2_1057 or Rleg2_3099 or Rleg2_3641 or Rleg2_5878 or Rleg2_6280. KEGG R10120.
- H2O + Enoylpimeloyl-[acp] methyl ester <-> 3-Hydroxypimeloyl-[acp] methyl ester in the intracellular. 3-hydroxypimeloyl-[acp]-methyl-ester hydro-lyase (EC 4.2.1.59), encoded by Rleg2_1592 or Rleg2_2116. KEGG R10121.
- H(+) + NADPH + Enoylpimeloyl-[acp] methyl ester <-> Pimelyl-[acyl-carrier protein] methyl ester + NADP(+) in the intracellular. pimelyl-[acyl-carrier protein]-methyl-ester:NADP+ oxidoreductase (EC 1.3.1.10), encoded by Rleg2_0591 or Rleg2_4058. KEGG R10122.

Genes: Rleg2_1275, Rleg2_0719, Rleg2_0941, Rleg2_1057, Rleg2_3099, Rleg2_3641, Rleg2_5878, Rleg2_6280, Rleg2_1592, Rleg2_2116, Rleg2_0591, Rleg2_4058, Rleg2_4057, Rleg2_1059, Rleg2_1755, Rleg2_2114, Rleg2_2115

Subsystem: Biotin metabolism